Exchange and demand reactions in [Ruminococcus] sp. CAG:382 (metagenomic species pangenome msp_0686)
Subsystem of Gut microbiome atlas model msp_0686, a genome-scale metabolic model of [Ruminococcus] sp. CAG:382 (metagenomic species pangenome msp_0686). It holds 133 reactions.

Boundary reactions, boundary, both ways: Cl-; Cu2+; Mg; Ca2+; H2O; H2; Fe2+; fe3; L-Alanine; L-Arginine; L-Asparagine; L-Aspartate; L-Cysteine; L-Glutamate; L-Glutamine; L-Histidine; L-Isoleucine; L-Leucine; L-Lysine; L-Methionine; L-Phenylalanine; L-Threonine; L-Tryptophan; L-Tyrosine; L-Valine; Glycine; L-Proline; Mn2+; Co2+; Folate; H+; Zn2+; L-Serine.
Boundary reactions, boundary, closed by default: Sulfate; O2; H2S; Amylotriose; BIOT; Cytidine; Cytosine; D-Alanine; Deoxyguanosine; Deoxyinosine; Deoxyuridine; D-Serine; GLUM; Glycerol; GSH; Guanine; Homocysteine; L-Inositol; Ornithine; PPi; XAN; 5'-Deoxyadenosine; Calomide; Citrate; Cys-Gly; Glycolaldehyde; Maltohexaose; Methanol; N-Acetyl-D-glucosamine; PM; Putrescine; Salicin; Sorbitol; Spermidine; Taurine; Thiamin; TRHL; Ursin; Adenine; Nicotinamide; 4-Hydroxybenzoate; D-Glutamate; N-Acetyl-D-mannosamine; Siroheme; Menaquinone 7; 2-Demethylmenaquinone 8; Menaquinone 8; Ubiquinone-8; Neu5Ac; Nicotinamide ribonucleotide; 1,2-Diacyl-sn-glycerol dioctadecanoyl; Cholesterol; L-Fucose; Amylose; Melitose; H2O2; NO; Sulfite.
Boundary reactions, boundary, leaves the system: NH3; Biomass; D-Lactate; Ethanol; Formate; L-Lactate; Propionate; CO2; Acetate; Succinate; Acetaldehyde; Choline; Acetoacetate; Fumarate; Isovaleric acid.
Boundary reactions, boundary, enters the system: Nitrite; Phosphate; D-Glucose; Adenosine; AMP; Deoxyadenosine; Deoxycytidine; D-Ribose; Heme; HYXN; Inosine; LACT; Maltose; Niacin; Pyridoxal; Riboflavin; Sucrose; Thymidine; Thyminose; Uracil; Uridine; PAN; D-Fructose; D-Mannose; beta D-Galactose; Starch; Melibiose.